# Microbial metabolism in diverse environments - Paenibacillus elgii
KEGG pathway pelg01120
Organism: Paenibacillus elgii (Prokaryotes > Bacteria > Bacilli > Paenibacillus)
The steps and any description are KEGG's general ones. This genome's genes are matched to them by orthology.
Only part of this genome's gene assignments is listed here.
Class: Pathway map

## Pentose phosphate pathway, non-oxidative phase, fructose-6P => ribose-5P (module M00007, complete in this genome)
1. D-Fructose 6-phosphate + D-Glyceraldehyde 3-phosphate <=> D-Erythrose 4-phosphate + D-Xylulose 5-phosphate (R01067, EC 2.2.1.1). Catalysed by transketolase: tkt (ACJ7K1_28345).
2. D-Erythrose 4-phosphate + D-Fructose 6-phosphate <=> Sedoheptulose 7-phosphate + D-Glyceraldehyde 3-phosphate. Sedoheptulose 7-phosphate + D-Glyceraldehyde 3-phosphate <=> D-Erythrose 4-phosphate + D-Fructose 6-phosphate (R08575, EC 2.2.1.2). Catalysed by transaldolase: fsa (ACJ7K1_09725).
3. Sedoheptulose 7-phosphate + D-Glyceraldehyde 3-phosphate <=> D-Ribose 5-phosphate + D-Xylulose 5-phosphate (R01641, EC 2.2.1.1). Catalysed by transketolase: tkt.
4. D-Xylulose 5-phosphate <=> D-Ribulose 5-phosphate. D-Ribulose 5-phosphate <=> D-Xylulose 5-phosphate (R01529, EC 5.1.3.1). Catalysed by ribulose-phosphate 3-epimerase: rpe (ACJ7K1_19305).
5. D-Ribulose 5-phosphate <=> D-Ribose 5-phosphate. D-Ribose 5-phosphate <=> D-Ribulose 5-phosphate (R01056, EC 5.3.1.6). Catalysed by ribose 5-phosphate isomerase A: rpiA (ACJ7K1_34765); ribose 5-phosphate isomerase B: rpiB (ACJ7K1_33130).

## Assimilatory sulfate reduction, sulfate => H2S (module M00176, complete in this genome)
1. Sulfate <=> Adenylyl sulfate. ATP + Sulfate <=> Diphosphate + Adenylyl sulfate (R00529, EC 2.7.7.4). Catalysed by sulfate adenylyltransferase: sat (ACJ7K1_34440).
2. Adenylyl sulfate <=> 3'-Phosphoadenylyl sulfate. ATP + Adenylyl sulfate <=> ADP + 3'-Phosphoadenylyl sulfate (R00509, EC 2.7.1.25). Catalysed by adenylylsulfate kinase: cysC (ACJ7K1_17935).
3. 3'-Phosphoadenylyl sulfate <=> Sulfite. Reaction R02021.
4. Sulfite <=> Hydrogen sulfide. Hydrogen sulfide + 3 NADP+ + 3 H2O <=> Sulfite + 3 NADPH + 3 H+ (R00858, EC 1.8.1.2). Catalysed by sulfite reductase (NADPH) hemoprotein beta-component: cysI (ACJ7K1_00255).

## Assimilatory nitrate reduction, nitrate => ammonia (module M00531, complete in this genome)
1. Nitrate <=> Nitrite. Reaction R00791 or R00794 or R00796 or R00798.
2. Nitrite <=> Ammonia. Ammonia + 3 NAD+ + 2 H2O <=> Nitrite + 3 NADH + 3 H+ (R00787, EC 1.7.1.4). Catalysed by nitrite reductase [NAD(P)H] small subunit: nirD (ACJ7K1_03685), nirD (ACJ7K1_05490); nitrite reductase [NAD(P)H] large subunit: nirB (ACJ7K1_03680), nirB (ACJ7K1_05495). Alternatively: Ammonia + 3 NADP+ + 2 H2O <=> Nitrite + 3 NADPH + 3 H+ (R00789, EC 1.7.1.4). Catalysed by nitrite reductase [NAD(P)H] small subunit: nirD; nitrite reductase [NAD(P)H] large subunit: nirB.

## CAM (Crassulacean acid metabolism), dark (module M00168, complete in this genome)
1. Phosphoenolpyruvate + CO2 <=> Oxaloacetate. Orthophosphate + Oxaloacetate <=> H2O + Phosphoenolpyruvate + CO2 (R00345, EC 4.1.1.31). Catalysed by phosphoenolpyruvate carboxylase: ppc (ACJ7K1_34580).
2. Oxaloacetate <=> (S)-Malate. (S)-Malate + NAD+ <=> Oxaloacetate + NADH + H+ (R00342, EC 1.1.1.37). Catalysed by malate dehydrogenase: mdh (ACJ7K1_08520).

## Reductive pentose phosphate cycle (Calvin cycle) (module M00165, partly present)
1. CO2 + D-Ribulose 1,5-bisphosphate <=> 3-Phospho-D-glycerate. Reaction R00024.
2. 3-Phospho-D-glycerate <=> 3-Phospho-D-glyceroyl phosphate. Reaction R01512.
3. 3-Phospho-D-glyceroyl phosphate <=> D-Glyceraldehyde 3-phosphate. D-Glyceraldehyde 3-phosphate + Orthophosphate + NAD+ <=> 3-Phospho-D-glyceroyl phosphate + NADH + H+ (R01061, EC 1.2.1.12, 1.2.1.59). Catalysed by glyceraldehyde 3-phosphate dehydrogenase (phosphorylating): gap (ACJ7K1_30180); glyceraldehyde-3-phosphate dehydrogenase (NAD(P)+) (phosphorylating): gap (ACJ7K1_02625). Alternatively: D-Glyceraldehyde 3-phosphate + Orthophosphate + NADP+ <=> 3-Phospho-D-glyceroyl phosphate + NADPH + H+ (R01063, EC 1.2.1.59). Catalysed by glyceraldehyde-3-phosphate dehydrogenase (NAD(P)+) (phosphorylating): gap.
4. D-Glyceraldehyde 3-phosphate <=> Glycerone phosphate (R01015, EC 5.3.1.1). Catalysed by triosephosphate isomerase (TIM): tpiA (ACJ7K1_30170).
5. D-Glyceraldehyde 3-phosphate + Glycerone phosphate <=> D-Fructose 1,6-bisphosphate. D-Fructose 1,6-bisphosphate <=> Glycerone phosphate + D-Glyceraldehyde 3-phosphate (R01068, EC 4.1.2.13). Catalysed by fructose-bisphosphate aldolase, class II: fba (ACJ7K1_04420), fba (ACJ7K1_30480).
6. D-Fructose 1,6-bisphosphate <=> D-Fructose 6-phosphate. D-Fructose 1,6-bisphosphate + H2O <=> D-Fructose 6-phosphate + Orthophosphate (R00762, EC 3.1.3.11). Catalysed by fructose-1,6-bisphosphatase II: glpX (ACJ7K1_26170).
7. D-Fructose 6-phosphate + D-Glyceraldehyde 3-phosphate <=> D-Erythrose 4-phosphate + D-Xylulose 5-phosphate. Reaction R01067 (tkt), as in step 1 of module M00007.
8. D-Erythrose 4-phosphate + Glycerone phosphate <=> Sedoheptulose 1,7-bisphosphate. Sedoheptulose 1,7-bisphosphate <=> Glycerone phosphate + D-Erythrose 4-phosphate (R01829, EC 4.1.2.13). Catalysed by fructose-bisphosphate aldolase, class II: fba.
9. From the product of step 7: D-Erythrose 4-phosphate + D-Fructose 6-phosphate <=> Sedoheptulose 7-phosphate + D-Glyceraldehyde 3-phosphate. Reaction R08575 (fsa), as in step 2 of module M00007.
10. From the product of step 8: Sedoheptulose 1,7-bisphosphate <=> Sedoheptulose 7-phosphate. Reaction R01845.
11. Sedoheptulose 7-phosphate + D-Glyceraldehyde 3-phosphate <=> D-Ribose 5-phosphate + D-Xylulose 5-phosphate. Reaction R01641 (tkt), as in step 3 of module M00007.
12. D-Ribose 5-phosphate <=> D-Ribulose 5-phosphate. Reaction R01056 (rpiA, rpiB), as in step 5 of module M00007.
13. From the product of step 11: D-Xylulose 5-phosphate <=> D-Ribulose 5-phosphate. Reaction R01529 (rpe), as in step 4 of module M00007.
14. D-Ribulose 5-phosphate <=> D-Ribulose 1,5-bisphosphate. Reaction R01523.

## Pentose phosphate pathway (Pentose phosphate cycle) (module M00004, partly present)
1. beta-D-Glucose 6-phosphate <=> D-Glucono-1,5-lactone 6-phosphate. beta-D-Glucose 6-phosphate + NADP+ <=> D-Glucono-1,5-lactone 6-phosphate + NADPH + H+ (R02736, EC 1.1.1.363, 1.1.1.49). Catalysed by glucose-6-phosphate 1-dehydrogenase: zwf (ACJ7K1_26065). Alternatively: beta-D-Glucose 6-phosphate + NAD+ <=> D-Glucono-1,5-lactone 6-phosphate + NADH + H+ (R10907, EC 1.1.1.363). Catalysed by glucose-6-phosphate 1-dehydrogenase: zwf.
2. D-Glucono-1,5-lactone 6-phosphate <=> 6-Phospho-D-gluconate. Reaction R02035.
3. 6-Phospho-D-gluconate <=> D-Ribulose 5-phosphate. 6-Phospho-D-gluconate + NADP+ <=> D-Ribulose 5-phosphate + CO2 + NADPH + H+ (R01528, EC 1.1.1.44). Catalysed by 6-phosphogluconate dehydrogenase: gndA (ACJ7K1_19640), gnd (ACJ7K1_20750). Alternatively: 6-Phospho-D-gluconate + NAD+ <=> D-Ribulose 5-phosphate + CO2 + NADH + H+ (R10221, EC 1.1.1.343). Catalysed by 6-phosphogluconate dehydrogenase: gndA, gnd.
4. D-Ribulose 5-phosphate <=> D-Xylulose 5-phosphate. Reaction R01529 (rpe), as in step 4 of module M00007.
5. From the product of step 3: D-Ribulose 5-phosphate <=> D-Ribose 5-phosphate. Reaction R01056 (rpiA, rpiB), as in step 5 of module M00007.
6. D-Ribose 5-phosphate + D-Xylulose 5-phosphate <=> Sedoheptulose 7-phosphate + D-Glyceraldehyde 3-phosphate. Reaction R01641 (tkt), as in step 3 of module M00007.
7. Sedoheptulose 7-phosphate + D-Glyceraldehyde 3-phosphate <=> D-Erythrose 4-phosphate + D-Fructose 6-phosphate. Reaction R08575 (fsa), as in step 2 of module M00007.
8. D-Erythrose 4-phosphate + D-Xylulose 5-phosphate <=> D-Fructose 6-phosphate + D-Glyceraldehyde 3-phosphate. Reaction R01067 (tkt), as in step 1 of module M00007.
9. D-Fructose 6-phosphate <=> alpha-D-Glucose 6-phosphate. Reaction R13199.
10. alpha-D-Glucose 6-phosphate <=> beta-D-Glucose 6-phosphate. Reaction R02739.

## Reductive citrate cycle (Arnon-Buchanan cycle) (module M00173, partly present)
1. Acetyl-CoA <=> Pyruvate. Reaction R01196 or R10866.
2. Pyruvate <=> Phosphoenolpyruvate. ATP + Pyruvate + Orthophosphate <=> AMP + Phosphoenolpyruvate + Diphosphate (R00206, EC 2.7.9.1). Catalysed by pyruvate, orthophosphate dikinase: ppdK (ACJ7K1_10930).
3. Phosphoenolpyruvate <=> Oxaloacetate. Reaction R00345 (ppc), as in step 1 of module M00168.
4. Oxaloacetate <=> (S)-Malate. Reaction R00342 (mdh), as in step 2 of module M00168.
5. (S)-Malate <=> Fumarate. (S)-Malate <=> Fumarate + H2O (R01082, EC 4.2.1.2). Catalysed by fumarate hydratase, class II: fumC (ACJ7K1_14535).
6. Fumarate <=> Succinate. Quinone + Succinate <=> Hydroquinone + Fumarate (R02164, EC 1.3.5.1). Catalysed by succinate dehydrogenase flavoprotein subunit: sdhA (ACJ7K1_24580); succinate dehydrogenase iron-sulfur subunit: sdhB (ACJ7K1_24575).
7. Succinate <=> Succinyl-CoA. ATP + Succinate + CoA <=> ADP + Orthophosphate + Succinyl-CoA (R00405, EC 6.2.1.5). Catalysed by succinyl-CoA synthetase alpha subunit: sucD (ACJ7K1_18930); succinyl-CoA synthetase beta subunit: sucC (ACJ7K1_18935).
8. Succinyl-CoA <=> 2-Oxoglutarate. Reaction R01197.
9. 2-Oxoglutarate <=> Isocitrate. Isocitrate + NADP+ <=> 2-Oxoglutarate + CO2 + NADPH + H+ (R00267, EC 1.1.1.42). Catalysed by isocitrate dehydrogenase: icd (ACJ7K1_08515).
10. Isocitrate <=> cis-Aconitate. Isocitrate <=> cis-Aconitate + H2O (R01900, EC 4.2.1.3). Catalysed by aconitate hydratase A / 2-methylisocitrate dehydratase: acnA (ACJ7K1_28895).
11. cis-Aconitate <=> Citrate. Citrate <=> cis-Aconitate + H2O (R01325, EC 4.2.1.3). Catalysed by aconitate hydratase A / 2-methylisocitrate dehydratase: acnA.
12. Citrate <=> (3S)-Citryl-CoA. Reaction R01322.
13. (3S)-Citryl-CoA <=> Oxaloacetate + Acetyl-CoA. Reaction R00354.

## Ectoine biosynthesis, aspartate => ectoine (module M00033, partly present)
1. L-Aspartate <=> 4-Phospho-L-aspartate. ATP + L-Aspartate <=> ADP + 4-Phospho-L-aspartate (R00480, EC 2.7.2.4). Catalysed by aspartate kinase: ACJ7K1_11840.
2. 4-Phospho-L-aspartate <=> L-Aspartate 4-semialdehyde. L-Aspartate 4-semialdehyde + Orthophosphate + NADP+ <=> 4-Phospho-L-aspartate + NADPH + H+ (R02291, EC 1.2.1.11). Catalysed by aspartate-semialdehyde dehydrogenase: ACJ7K1_18580.
3. L-Aspartate 4-semialdehyde <=> L-2,4-Diaminobutanoate. L-Glutamate + L-Aspartate 4-semialdehyde <=> 2-Oxoglutarate + L-2,4-Diaminobutanoate (R06977, EC 2.6.1.76). Catalysed by diaminobutyrate-2-oxoglutarate transaminase: ectB (ACJ7K1_19760).
4. L-2,4-Diaminobutanoate <=> N(gamma)-Acetyldiaminobutyrate. Reaction R06978.
5. N(gamma)-Acetyldiaminobutyrate <=> Ectoine. Reaction R06979.

## Further reactions
* Acetyl-CoA <=> Malonyl-CoA. ATP + Acetyl-CoA + HCO3- <=> ADP + Orthophosphate + Malonyl-CoA (R00742, EC 6.4.1.2). Catalysed by acetyl-CoA carboxylase carboxyl transferase subunit beta: accD (ACJ7K1_08460).
* Acetoacetyl-CoA <=> Acetyl-CoA. 2 Acetyl-CoA <=> CoA + Acetoacetyl-CoA (R00238, EC 2.3.1.9). Catalysed by acetyl-CoA C-acetyltransferase: ACJ7K1_27320.
* Acetaldehyde <=> Acetyl-CoA. Acetaldehyde + CoA + NAD+ <=> Acetyl-CoA + NADH + H+ (R00228, EC 1.2.1.10). Catalysed by acetaldehyde dehydrogenase / alcohol dehydrogenase: adhE (ACJ7K1_09070).
* Oxaloacetate + Acetyl-CoA <=> Citrate. Citrate + CoA <=> Acetyl-CoA + H2O + Oxaloacetate (R00351, EC 2.3.3.1, 2.3.3.5). Catalysed by citrate synthase: mmgD (ACJ7K1_08485); 2-methylcitrate synthase: citZ (ACJ7K1_08510).
* Isocitrate <=> Oxalosuccinate. Isocitrate + NADP+ <=> Oxalosuccinate + NADPH + H+ (R01899, EC 1.1.1.42). Catalysed by isocitrate dehydrogenase: icd.
* Oxalosuccinate <=> 2-Oxoglutarate. Oxalosuccinate <=> 2-Oxoglutarate + CO2 (R00268, EC 1.1.1.42). Catalysed by isocitrate dehydrogenase: icd.
* 5-Aminopentanoate <=> 5-Oxopentanoate. 5-Aminopentanoate + 2-Oxoglutarate <=> 5-Oxopentanoate + L-Glutamate (R02274, EC 2.6.1.48). Catalysed by 4-aminobutyrate aminotransferase / (S)-3-amino-2-methylpropionate transaminase / 5-aminovalerate transaminase: gabT (ACJ7K1_03100).
* (S)-2-Hydroxyglutarate <=> 2-Oxoglutarate. (S)-2-Hydroxyglutarate + Quinone <=> 2-Oxoglutarate + Hydroquinone (R12217, EC 1.1.5.13). Catalysed by (S)-2-hydroxyglutarate dehydrogenase: lhgO (ACJ7K1_27020).
* Glycine <=> L-Serine. 5,10-Methylenetetrahydrofolate + Glycine + H2O <=> Tetrahydrofolate + L-Serine (R00945, EC 2.1.2.1). Catalysed by glycine hydroxymethyltransferase: glyA (ACJ7K1_07025), glyA (ACJ7K1_33140).
* 2-Phospho-D-glycerate <=> Phosphoenolpyruvate. 2-Phospho-D-glycerate <=> Phosphoenolpyruvate + H2O (R00658, EC 4.2.1.11). Catalysed by enolase 1/2/3: eno (ACJ7K1_30160).
* (3S)-3-Hydroxyadipyl-CoA <=> 3-Oxoadipyl-CoA. (3S)-3-Hydroxyadipyl-CoA + NAD+ <=> 3-Oxoadipyl-CoA + NADH + H+ (R06941, EC 1.1.1.157). Catalysed by 3-hydroxybutyryl-CoA dehydrogenase: ACJ7K1_00380.
* Acetyl phosphate <=> Acetyl-CoA. Acetyl-CoA + Orthophosphate <=> CoA + Acetyl phosphate (R00230, EC 2.3.1.8). Catalysed by putative phosphotransacetylase: pduL (ACJ7K1_18440), pduL (ACJ7K1_21420).
* Acetate <=> Acetyl-CoA. ATP + Acetate + CoA <=> AMP + Diphosphate + Acetyl-CoA (R00235, EC 6.2.1.1). Catalysed by acetyl-CoA synthetase: acsA (ACJ7K1_07150), acsA (ACJ7K1_19535).
* 10-Formyltetrahydrofolate <=> 5,10-Methenyltetrahydrofolate. 5,10-Methenyltetrahydrofolate + H2O <=> 10-Formyltetrahydrofolate + H+ (R01655, EC 3.5.4.9). Catalysed by methylenetetrahydrofolate dehydrogenase (NADP+) / methenyltetrahydrofolate cyclohydrolase: folD (ACJ7K1_11935).
* 5,10-Methenyltetrahydrofolate <=> 5,10-Methylenetetrahydrofolate. 5,10-Methylenetetrahydrofolate + NADP+ <=> 5,10-Methenyltetrahydrofolate + NADPH (R01220, EC 1.5.1.5). Catalysed by methylenetetrahydrofolate dehydrogenase (NADP+) / methenyltetrahydrofolate cyclohydrolase: folD.
* (2R)-O-Phospho-3-sulfolactate <=> (2R)-3-Sulfolactate. (2R)-O-Phospho-3-sulfolactate + H2O <=> (2R)-3-Sulfolactate + Orthophosphate (R05789, EC 3.1.3.71). Catalysed by 2-phosphosulfolactate phosphatase: ACJ7K1_11850.
* (2R)-3-Sulfolactate <=> 3-Sulfopyruvate. (2R)-3-Sulfolactate + NAD+ <=> 3-Sulfopyruvate + NADH + H+ (R07136, EC 1.1.1.37). Catalysed by malate dehydrogenase: mdh.
* L-Xylulose 5-phosphate <=> L-Ribulose 5-phosphate. L-Ribulose 5-phosphate <=> L-Xylulose 5-phosphate (R03244, EC 5.1.3.22). Catalysed by L-ribulose-5-phosphate 3-epimerase: ACJ7K1_05315.
* 2-Dehydro-3-deoxy-6-phospho-D-gluconate <=> Pyruvate + D-Glyceraldehyde 3-phosphate. 2-Dehydro-3-deoxy-6-phospho-D-gluconate <=> D-Glyceraldehyde 3-phosphate + Pyruvate (R05605, EC 4.1.2.14). Catalysed by 2-dehydro-3-deoxyphosphogluconate aldolase / (4S)-4-hydroxy-2-oxoglutarate aldolase: ACJ7K1_28750.
* D-Fructose 6-phosphate <=> D-Fructose 1,6-bisphosphate. ATP + D-Fructose 6-phosphate <=> ADP + D-Fructose 1,6-bisphosphate (R00756, EC 2.7.1.11). Catalysed by 6-phosphofructokinase 1: pfkA (ACJ7K1_09635), pfkA (ACJ7K1_34785).
* Oxaloacetate <=> Phosphoenolpyruvate. ATP + Oxaloacetate <=> ADP + Phosphoenolpyruvate + CO2 (R00341, EC 4.1.1.49). Catalysed by phosphoenolpyruvate carboxykinase (ATP): pckA (ACJ7K1_11010).
* (Z)-But-2-ene-1,2,3-tricarboxylate <=> (2S,3R)-3-Hydroxybutane-1,2,3-tricarboxylate. (2S,3R)-3-Hydroxybutane-1,2,3-tricarboxylate <=> (Z)-But-2-ene-1,2,3-tricarboxylate + H2O (R04425, EC 4.2.1.99). Catalysed by aconitate hydratase A / 2-methylisocitrate dehydratase: acnA.
* Acetaldehyde <=> Acetate. Acetaldehyde + NADP+ + H2O <=> Acetate + NADPH + H+ (R00711, EC 1.2.1.-). Catalysed by aldehyde dehydrogenase: adh (ACJ7K1_13030).
* Fumarate + Acetoacetate <=> 4-Fumarylacetoacetate. Acetoacetate + Fumarate <=> 4-Fumarylacetoacetate + H2O (R01364, EC 3.7.1.2). Catalysed by fumarylacetoacetase: fahA (ACJ7K1_06320).
* (S)-Malate <=> Glyoxylate. (S)-Malate + CoA <=> Acetyl-CoA + H2O + Glyoxylate (R00472, EC 2.3.3.9). Catalysed by malate synthase: aceB (ACJ7K1_21615).
* Pyruvate <=> Phosphoenolpyruvate. ATP + Pyruvate <=> ADP + Phosphoenolpyruvate (R00200, EC 2.7.1.40). Catalysed by pyruvate kinase: pyk (ACJ7K1_05440), pyk (ACJ7K1_08470).
* Phosphoenolpyruvate <=> 3-Phosphonopyruvate (R00661, EC 5.4.2.9). Catalysed by phosphoenolpyruvate phosphomutase: aepX (ACJ7K1_23170).
* 3-Phosphonopyruvate <=> Phosphonoacetaldehyde. 3-Phosphonopyruvate <=> Phosphonoacetaldehyde + CO2 (R04053, EC 4.1.1.82). Catalysed by phosphonopyruvate decarboxylase: aepY (ACJ7K1_23165).
* Phosphonoacetaldehyde <=> Acetaldehyde. Phosphonoacetaldehyde + H2O <=> Acetaldehyde + Orthophosphate (R00747, EC 3.11.1.1). Catalysed by phosphonoacetaldehyde hydrolase: phnX (ACJ7K1_00975).
* Pyruvate <=> Acetyl-CoA. Pyruvate + CoA + NAD+ <=> Acetyl-CoA + CO2 + NADH + H+ (R00209, EC 1.2.1.104). Catalysed by pyruvate dehydrogenase E1 component subunit alpha: pdhA (ACJ7K1_22250); dihydrolipoyl dehydrogenase: lpdA (ACJ7K1_01415), lpdA (ACJ7K1_12040), lpdA (ACJ7K1_22235).
* Pyruvate <=> Acetyl-CoA. Acetyl-CoA + Formate <=> CoA + Pyruvate (R00212, EC 2.3.1.54). Catalysed by formate C-acetyltransferase: pflB (ACJ7K1_09075).
* (S)-3-Hydroxybutanoyl-CoA <=> Acetoacetyl-CoA. (S)-3-Hydroxybutanoyl-CoA + NADP+ <=> Acetoacetyl-CoA + NADPH + H+ (R01976, EC 1.1.1.157). Catalysed by 3-hydroxybutyryl-CoA dehydrogenase: ACJ7K1_00380.
* 2-Oxoglutarate <=> Succinyl-CoA. 2-Oxoglutarate + CoA + NAD+ <=> Succinyl-CoA + CO2 + NADH + H+ (R08549, EC 1.2.1.105). Catalysed by dihydrolipoyl dehydrogenase: lpdA.
* 4-Aminobutanoate <=> Succinate semialdehyde. 4-Aminobutanoate + 2-Oxoglutarate <=> Succinate semialdehyde + L-Glutamate (R01648, EC 2.6.1.19). Catalysed by 4-aminobutyrate aminotransferase / (S)-3-amino-2-methylpropionate transaminase / 5-aminovalerate transaminase: gabT.
* L-Glutamate <=> L-Glutamyl-tRNA(Glu). tRNA(Glu) + L-Glutamate + ATP <=> L-Glutamyl-tRNA(Glu) + Diphosphate + AMP (R05578, EC 6.1.1.17). Catalysed by glutamyl-tRNA synthetase: gluQRS (ACJ7K1_31775).
* L-Glutamyl-tRNA(Glu) <=> (S)-4-Amino-5-oxopentanoate. L-Glutamyl-tRNA(Glu) + NADPH + H+ <=> (S)-4-Amino-5-oxopentanoate + tRNA(Glu) + NADP+ (R04109, EC 1.2.1.70). Catalysed by glutamyl-tRNA reductase: hemA (ACJ7K1_22785).
* 5-Aminolevulinate <=> Porphobilinogen. 2 5-Aminolevulinate <=> Porphobilinogen + 2 H2O (R00036, EC 4.2.1.24). Catalysed by porphobilinogen synthase: hemB (ACJ7K1_22760).
* Porphobilinogen <=> Hydroxymethylbilane. 4 Porphobilinogen + H2O <=> Hydroxymethylbilane + 4 Ammonia (R00084, EC 2.5.1.61). Catalysed by hydroxymethylbilane synthase: hemC (ACJ7K1_22770).
* Hydroxymethylbilane <=> Uroporphyrinogen III. Hydroxymethylbilane <=> Uroporphyrinogen III + H2O (R03165, EC 4.2.1.75). Catalysed by uroporphyrinogen III methyltransferase / synthase: cobA (ACJ7K1_22765).
* Uroporphyrinogen III <=> Precorrin 2. 2 S-Adenosyl-L-methionine + Uroporphyrinogen III <=> 2 S-Adenosyl-L-homocysteine + Precorrin 2 (R03194, EC 2.1.1.107). Catalysed by uroporphyrinogen III methyltransferase / synthase: cobA.
* Isocitrate <=> Glyoxylate. Isocitrate <=> Succinate + Glyoxylate (R00479, EC 4.1.3.1). Catalysed by isocitrate/methylisocitrate lyase: aceA (ACJ7K1_21620).
* 3-Phospho-D-glycerate <=> 3-Phosphonooxypyruvate. 3-Phospho-D-glycerate + NAD+ <=> 3-Phosphonooxypyruvate + NADH + H+ (R01513, EC 1.1.1.95). Catalysed by D-3-phosphoglycerate dehydrogenase / 2-oxoglutarate reductase: serA (ACJ7K1_10075), serA (ACJ7K1_12340).
* Glycerone phosphate <=> Methylglyoxal. Glycerone phosphate <=> Methylglyoxal + Orthophosphate (R01016, EC 4.2.3.3). Catalysed by methylglyoxal synthase: mgsA (ACJ7K1_12705).
* D-Lysine <=> 6-Amino-2-oxohexanoate. D-Lysine + 2-Oxo acid <=> 6-Amino-2-oxohexanoate + D-Amino acid (R02851, EC 2.6.1.21). Catalysed by D-alanine transaminase: dat (ACJ7K1_10235), dat (ACJ7K1_25830).
* L-Serine <=> O-Acetyl-L-serine. L-Serine + Acetyl-CoA <=> O-Acetyl-L-serine + CoA (R00586, EC 2.3.1.30). Catalysed by serine O-acetyltransferase: cysE (ACJ7K1_34160).
* Hydrogen sulfide + O-Acetyl-L-serine <=> Acetate + L-Cysteine. O-Acetyl-L-serine + Hydrogen sulfide <=> L-Cysteine + Acetate (R00897, EC 2.5.1.47). Catalysed by cysteine synthase: cysK (ACJ7K1_06040), cysK (ACJ7K1_21275), cysK (ACJ7K1_34035).
* L-Serine <=> 5,10-Methylenetetrahydromethanopterin. L-Serine + 5,6,7,8-Tetrahydromethanopterin <=> 5,10-Methylenetetrahydromethanopterin + Glycine + H2O (R09099, EC 2.1.2.1). Catalysed by glycine hydroxymethyltransferase: glyA.
* 2-Phospho-D-glycerate <=> 3-Phospho-D-glycerate (R01518, EC 5.4.2.12). Catalysed by 2,3-bisphosphoglycerate-independent phosphoglycerate mutase: gpmI (ACJ7K1_30165); 2,3-bisphosphoglycerate-independent phosphoglycerate mutase: apgM (ACJ7K1_07735).
* Homogentisate <=> 4-Maleylacetoacetate. Homogentisate + Oxygen <=> 4-Maleylacetoacetate (R02519, EC 1.13.11.5). Catalysed by homogentisate 1,2-dioxygenase: ACJ7K1_06325.
* D-Gluconic acid <=> 6-Phospho-D-gluconate. ATP + D-Gluconic acid <=> ADP + 6-Phospho-D-gluconate (R01737, EC 2.7.1.12). Catalysed by gluconokinase: gntK (ACJ7K1_19650), gntK (ACJ7K1_20735).
* 2-Dehydro-3-deoxy-D-gluconate <=> (4S)-4,6-Dihydroxy-2,5-dioxohexanoate. 2-Dehydro-3-deoxy-D-gluconate + NAD+ <=> (4S)-4,6-Dihydroxy-2,5-dioxohexanoate + NADH + H+ (R01542, EC 1.1.1.127). Catalysed by 2-dehydro-3-deoxy-D-gluconate 5-dehydrogenase: kduD (ACJ7K1_28760).
* L-Aspartate 4-semialdehyde <=> (2S,4S)-4-Hydroxy-2,3,4,5-tetrahydrodipicolinate. L-Aspartate 4-semialdehyde + Pyruvate <=> (2S,4S)-4-Hydroxy-2,3,4,5-tetrahydrodipicolinate + H2O (R10147, EC 4.3.3.7). Catalysed by 4-hydroxy-tetrahydrodipicolinate synthase: dapA (ACJ7K1_18570).
* Urea <=> HCO3- + Ammonia. Urea + 2 H2O <=> HCO3- + 2 Ammonia (R13420, EC 3.5.1.5). Catalysed by urease subunit alpha: ureC (ACJ7K1_31370).
* Ammonia <=> L-Glutamine. ATP + L-Glutamate + Ammonia <=> ADP + Orthophosphate + L-Glutamine (R00253, EC 6.3.1.2). Catalysed by glutamine synthetase: glnA (ACJ7K1_06480), glnA (ACJ7K1_14015).
* D-Glucose 1-phosphate <=> UDP-glucose. UTP + D-Glucose 1-phosphate <=> Diphosphate + UDP-glucose (R00289, EC 2.7.7.9). Catalysed by UTP--glucose-1-phosphate uridylyltransferase: galU (ACJ7K1_01865), galU (ACJ7K1_06580), galU (ACJ7K1_19410), galU (ACJ7K1_28570).
* Ethanol <=> Acetaldehyde. Ethanol + NAD+ <=> Acetaldehyde + NADH + H+ (R00754, EC 1.1.1.1). Catalysed by acetaldehyde dehydrogenase / alcohol dehydrogenase: adhE; alcohol dehydrogenase, propanol-preferring: adhP (ACJ7K1_13025).
* D-Fructose 1-phosphate <=> Glycerone phosphate. D-Fructose 1-phosphate <=> Glycerone phosphate + D-Glyceraldehyde (R02568, EC 4.1.2.13). Catalysed by fructose-bisphosphate aldolase, class II: fba.
* beta-D-Glucose <=> beta-D-Glucose 6-phosphate. ATP + beta-D-Glucose <=> ADP + beta-D-Glucose 6-phosphate (R01600, EC 2.7.1.2). Catalysed by glucokinase: ACJ7K1_09160, ACJ7K1_30225.
* alpha-D-Glucose <=> alpha-D-Glucose 6-phosphate. ATP + alpha-D-Glucose <=> ADP + alpha-D-Glucose 6-phosphate (R01786, EC 2.7.1.2). Catalysed by glucokinase: ACJ7K1_09160, ACJ7K1_30225.
* Butanal <=> Butanoyl-CoA. Butanal + CoA + NAD+ <=> Butanoyl-CoA + NADH + H+ (R01172, EC 1.2.1.10). Catalysed by acetaldehyde dehydrogenase / alcohol dehydrogenase: adhE.
* myo-Inositol <=> 2,4,6/3,5-Pentahydroxycyclohexanone. myo-Inositol + NAD+ <=> 2,4,6/3,5-Pentahydroxycyclohexanone + NADH + H+ (R01183, EC 1.1.1.18). Catalysed by myo-inositol 2-dehydrogenase / D-chiro-inositol 1-dehydrogenase: iolG (ACJ7K1_04410).
* 2,4,6/3,5-Pentahydroxycyclohexanone <=> 3D-3,5/4-Trihydroxycyclohexane-1,2-dione. 2,4,6/3,5-Pentahydroxycyclohexanone <=> 3D-3,5/4-Trihydroxycyclohexane-1,2-dione + H2O (R02782, EC 4.2.1.44). Catalysed by inosose dehydratase: iolE (ACJ7K1_04370).
* 2-Deoxy-5-keto-D-gluconic acid <=> 2-Deoxy-5-keto-D-gluconic acid 6-phosphate. 2-Deoxy-5-keto-D-gluconic acid + ATP <=> 2-Deoxy-5-keto-D-gluconic acid 6-phosphate + ADP (R05661, EC 2.7.1.92). Catalysed by 5-dehydro-2-deoxygluconokinase: iolC (ACJ7K1_04380).
* L-Homoserine <=> O-Phospho-L-homoserine. ATP + L-Homoserine <=> ADP + O-Phospho-L-homoserine (R01771, EC 2.7.1.39). Catalysed by homoserine kinase: thrB (ACJ7K1_22580).
* L-Homoserine <=> O-Succinyl-L-homoserine. Succinyl-CoA + L-Homoserine <=> CoA + O-Succinyl-L-homoserine (R01777, EC 2.3.1.46). Catalysed by homoserine O-succinyltransferase/O-acetyltransferase: metA (ACJ7K1_06360).
* LL-2,6-Diaminoheptanedioate <=> meso-2,6-Diaminoheptanedioate (R02735, EC 5.1.1.7). Catalysed by diaminopimelate epimerase: dapF (ACJ7K1_19380).
* meso-2,6-Diaminoheptanedioate <=> L-Lysine. meso-2,6-Diaminoheptanedioate <=> L-Lysine + CO2 (R00451, EC 4.1.1.20). Catalysed by diaminopimelate decarboxylase: ACJ7K1_07565.
* D-Allose 6-phosphate <=> D-Allulose 6-phosphate (R09030, EC 5.3.1.6). Catalysed by ribose 5-phosphate isomerase B: rpiB.
* 3-Hydroxy-3-(4-methylpent-3-en-1-yl)glutaryl-CoA <=> 7-Methyl-3-oxo-6-octenoyl-CoA. 3-Hydroxy-3-(4-methylpent-3-en-1-yl)glutaryl-CoA <=> 7-Methyl-3-oxo-6-octenoyl-CoA + Acetate (R08090, EC 4.1.3.4). Catalysed by hydroxymethylglutaryl-CoA lyase: ACJ7K1_15475.
* O-Phospho-L-serine <=> 3-Phosphonooxypyruvate. O-Phospho-L-serine + 2-Oxoglutarate <=> 3-Phosphonooxypyruvate + L-Glutamate (R04173, EC 2.6.1.52). Catalysed by phosphoserine aminotransferase: serC (ACJ7K1_06705).
* 2,3,4,5-Tetrahydrodipicolinate <=> (2S,4S)-4-Hydroxy-2,3,4,5-tetrahydrodipicolinate. 2,3,4,5-Tetrahydrodipicolinate + NAD+ + H2O <=> (2S,4S)-4-Hydroxy-2,3,4,5-tetrahydrodipicolinate + NADH + H+ (R04198, EC 1.17.1.8). Catalysed by 4-hydroxy-tetrahydrodipicolinate reductase: dapB (ACJ7K1_12700).
* 2,3,4,5-Tetrahydrodipicolinate <=> (2S,4S)-4-Hydroxy-2,3,4,5-tetrahydrodipicolinate. 2,3,4,5-Tetrahydrodipicolinate + NADP+ + H2O <=> (2S,4S)-4-Hydroxy-2,3,4,5-tetrahydrodipicolinate + NADPH + H+ (R04199, EC 1.17.1.8). Catalysed by 4-hydroxy-tetrahydrodipicolinate reductase: dapB.
* N-Succinyl-LL-2,6-diaminoheptanedioate <=> N-Succinyl-2-L-amino-6-oxoheptanedioate. N-Succinyl-LL-2,6-diaminoheptanedioate + 2-Oxoglutarate <=> N-Succinyl-2-L-amino-6-oxoheptanedioate + L-Glutamate (R04475, EC 2.6.1.17). Catalysed by acetylornithine/N-succinyldiaminopimelate aminotransferase: ACJ7K1_07030.
* trans-3-Chloro-2-propene-1-ol <=> trans-3-Chloroallyl aldehyde. trans-3-Chloro-2-propene-1-ol + NAD+ <=> trans-3-Chloroallyl aldehyde + NADH + H+ (R05233, EC 1.1.1.1). Catalysed by acetaldehyde dehydrogenase / alcohol dehydrogenase: adhE; alcohol dehydrogenase, propanol-preferring: adhP.
* cis-3-Chloro-2-propene-1-ol <=> cis-3-Chloroallyl aldehyde. cis-3-Chloro-2-propene-1-ol + NAD+ <=> cis-3-Chloroallyl aldehyde + NADH + H+ (R05234, EC 1.1.1.1). Catalysed by acetaldehyde dehydrogenase / alcohol dehydrogenase: adhE; alcohol dehydrogenase, propanol-preferring: adhP.
* 1-Hydroxymethylnaphthalene <=> 1-Naphthaldehyde. 1-Hydroxymethylnaphthalene + NAD+ <=> 1-Naphthaldehyde + NADH + H+ (R06917, EC 1.1.1.1). Catalysed by acetaldehyde dehydrogenase / alcohol dehydrogenase: adhE; alcohol dehydrogenase, propanol-preferring: adhP.
* (2-Naphthyl)methanol <=> 2-Naphthaldehyde. (2-Naphthyl)methanol + NAD+ <=> 2-Naphthaldehyde + NADH + H+ (R06927, EC 1.1.1.1). Catalysed by acetaldehyde dehydrogenase / alcohol dehydrogenase: adhE; alcohol dehydrogenase, propanol-preferring: adhP.
* 3-Hydroxy-5-oxohexanoate <=> 3-Hydroxy-5-oxohexanoyl-CoA. 3-Hydroxy-5-oxohexanoate + Acetyl-CoA <=> 3-Hydroxy-5-oxohexanoyl-CoA + Acetate (R07832, EC 2.8.3.8). Catalysed by acetate CoA/acetoacetate CoA-transferase alpha subunit: ACJ7K1_03080.
* 1D-chiro-Inositol <=> 1-Keto-D-chiro-inositol. 1D-chiro-Inositol + NAD+ <=> 1-Keto-D-chiro-inositol + NADH + H+ (R09951, EC 1.1.1.369). Catalysed by myo-inositol 2-dehydrogenase / D-chiro-inositol 1-dehydrogenase: iolG.
* Methanesulfonic acid <=> Sulfite. Methanesulfonic acid + Reduced FMN + Oxygen <=> FMN + Sulfite + H2O + Formaldehyde (R10206, EC 1.14.14.34, 1.14.14.5). Catalysed by alkanesulfonate monooxygenase: ssuD (ACJ7K1_14645).

## Other genes on the map
* fucU (ACJ7K1_14725): L-fucose mutarotase [K02431; EC 5.1.3.29]
* prpB (ACJ7K1_08495): methylisocitrate lyase [K03417; EC 4.1.3.30]

## Modules complete in this genome
* Pentose phosphate pathway, non-oxidative phase, fructose-6P => ribose-5P (M00007)
* Assimilatory sulfate reduction, sulfate => H2S (M00176)
* Assimilatory nitrate reduction, nitrate => ammonia (M00531)
* Phosphate acetyltransferase-acetate kinase pathway, acetyl-CoA => acetate (M00579)
* CAM (Crassulacean acid metabolism), dark (M00168)
* Methylcitrate cycle (M00982)
